Path2Models BMID000000141238: Chloroalkane and chloroalkene degradation
Organism: Bacillus cereus subsp. cytotoxis (strain NVH 391-98)
5 reactions and 3 genes.
The model assigns no subsystems; reactions are grouped by the KEGG pathway of their KEGG reaction, so a group may be only a fragment of its pathway. Arrows are two-way because the pipeline did not curate directions.

reaction | equation | compartment | EC | gene rule | PMID
MNXR15972_i: trans-3-Chloro-2-propene-1-ol:NAD+ oxidoreductase | H(+) + NADH(2-) + trans-3-Chloroallyl aldehyde ⇌ 3-chloroprop-2-en-1-ol + NAD(+) | intracellular | 1.1.1.1 | adhP [Bcer98_0768] | -
MNXR15973_i: cis-3-chloro-2-propene-1-ol:NAD+ oxidoreductase | H(+) + NADH(2-) + cis-3-Chloroallyl aldehyde ⇌ cis-3-chloroprop-2-en-1-ol + NAD(+) | intracellular | 1.1.1.1 | adhP [Bcer98_0768] | -
MNXR16009_i: Chloroacetaldehyde:NAD+ oxidoreductase | 2 H(+) + NADH(2-) + chloroacetate ⇌ chloroacetaldehyde + H2O + NAD(+) | intracellular | 1.2.1.-, 1.2.1.3 | BCER98_RS05480 [Bcer98_1006] or BCER98_RS11350 [Bcer98_2229] | -
MNXR15975_i: R05237 | H2O + trans-3-Chloroallyl aldehyde ⇌ 2 H(+) + 3-chloroacrylate | intracellular | 1.2.1.3 | BCER98_RS05480 [Bcer98_1006] or BCER98_RS11350 [Bcer98_2229] | -
MNXR59811_i: R05238 | H2O + cis-3-Chloroallyl aldehyde ⇌ 2 H(+) + cis-3-Chloroacrylic acid | intracellular | 1.2.1.3 | BCER98_RS05480 [Bcer98_1006] or BCER98_RS11350 [Bcer98_2229] | -